Phosphate and sulfur in Arthrobacter castelli DSM 16402
Subsystem of EMBL GEMs Arthrobacter castelli DSM 16402, a genome-scale metabolic model of Arthrobacter castelli DSM 16402. It holds 3 reactions and 1 gene.
The model file names no subsystems; reactions are grouped by the subsystem or pathway that their identifiers have in BiGG, VMH, KEGG or MetaCyc, so a group may be only a fragment of its pathway.

1. FmnRD dependent monooxygenase  methanesulfonate (FDMO_1)
   Methanesulfonate + O2 + Flavin mononucleotide reduced -> Formaldehyde + FMN + H+ + H2O + Sulfite  (cytosol)
   Genes: WP_026821035.1

2. FMN dependent monooxygenase  hexanesulfonate (FDMO3_1)
   O2 + Flavin mononucleotide reduced + Hexanesulfonate -> FMN + H+ + H2O + Sulfite + Hexanal  (cytosol)
   Genes: WP_026821035.1

3. FMN dependent monooxygenase  taurine (FDMO4_1)
   O2 + Taurine + Flavin mononucleotide reduced -> FMN + H+ + H2O + Sulfite + Aminoacetaldehyde  (cytosol)
   Genes: WP_026821035.1